# De Novo Triacylglycerol Biosynthesis TG(a-25:0/22:0/10:0) (PW148578)

Organism: Mus musculus
Category: Metabolic
Propagated by homology from PW039958

## Description
A triglyceride (TG, triacylglycerol, TAG, or triacylglyceride) is an ester derived from glycerol and three fatty acids. Triglycerides are the main constituents of body fat in humans and other animals, as well as vegetable fat. They are also present in the blood to enable the bidirectional transference of adipose fat and blood glucose from the liver, and are a major component of human skin oils. (Wikipedia) De novo biosynthesis of triglycerides is also known as the phosphatidic acid pathway, and it is mainly associated with the liver and adipose tissue. All membrane-localized enzymes are coloured dark green in the image. First, dihydroxyacetone phosphate (or glycerone phosphate) from glycolysis is used by the cytosolic enzyme glycerol-3-phosphate dehydrogenase [NAD(+)] to synthesize sn-glycerol 3-phosphate. Second, the mitochondrial outer membrane enzyme glycerol-3-phosphate acyltransferase esterifies an acyl-group to the sn-1 position of sn-glycerol 3-phosphate to form 1-acyl-sn-glycerol 3-phosphate (lysophosphatidic acid or LPA). The next three steps are localized to the endoplasmic reticulum membrane. The enzyme 1-acyl-sn-glycerol-3-phosphate acyltransferase converts LPA into phosphatidic acid (1,2-diacyl-sn-glycerol 3-phosphate) by esterifying an acyl-group to the sn-2 position of the glycerol backbone. Next, magnesium-dependent phosphatidate phosphatase catalyzes the conversion of phosphatidic acid into diacylglycerol. Last, the enzyme diacylglycerol O-acyltransferase synthesizes triacylglycerol from diacylglycerol and a fatty acyl-CoA.

## Reactions among these elements
1. Dihydroxyacetone phosphate + NADH => Glycerol 3-phosphate + NAD; catalysed by Glycerol-3-phosphate dehydrogenase [NAD(+)], cytoplasmic (Gpd1)
2. Anteisopentacosanoyl-CoA + Glycerol 3-phosphate => Coenzyme A + LysoPA(a-25:0/0:0); catalysed by Glycerol-3-phosphate acyltransferase (Gpam)
3. LysoPA(a-25:0/0:0) + Docosanoyl-CoA => Coenzyme A + PA(a-25:0/22:0); catalysed by 1-Acyl-sn-glycerol-3-phosphate acyltransferase
4. PA(a-25:0/22:0) + Water => DG(a-25:0/22:0/0:0) + Phosphate; catalysed by Phosphatidate phosphatase
5. DG(a-25:0/22:0/0:0) + Decanoyl-CoA => TG(a-25:0/22:0/10:0) + Coenzyme A; catalysed by Diacylglycerol O-acyltransferase

## Proteins
Glycerol-3-phosphate dehydrogenase [NAD(+)], cytoplasmic (Gpd1, P13707)

## Metabolites
Anteisopentacosanoyl-CoA; Coenzyme A; Decanoyl-CoA; DG(a-25:0/22:0/0:0); Dihydroxyacetone phosphate; Docosanoyl-CoA; Glycerol 3-phosphate; Hydrogen Ion; LysoPA(a-25:0/0:0); NAD; NADH; PA(a-25:0/22:0); Phosphate; TG(a-25:0/22:0/10:0); Water